Degradation of flavonoids - Pseudoalteromonas sp. LC2018020214
KEGG pathway pslc00946
Organism: Pseudoalteromonas sp. LC2018020214 (Prokaryotes > Bacteria > other Gammaproteobacteria > Pseudoalteromonas)
The steps and any description are KEGG's general ones. This genome's genes are matched to them by orthology.
Class: Metabolism > Biosynthesis of other secondary metabolites

[Reactions]
Daidzin => Daidzein. Daidzin + H2O <=> Daidzein + beta-D-Glucose (R13051, EC 3.2.1.21). Catalysed by beta-glucosidase: JG479_08840, JG479_08860, JG479_09290, JG479_09430; beta-glucosidase: JG479_09300, JG479_09435.
Genistin => Genistein. Genistin + H2O <=> Genistein + beta-D-Glucose (R13052, EC 3.2.1.21). Catalysed by beta-glucosidase: JG479_08840, JG479_08860, JG479_09290, JG479_09430; beta-glucosidase: JG479_09300, JG479_09435.
Isoquercitrin => Quercetin. Isoquercitrin + H2O <=> Quercetin + beta-D-Glucose (R13065, EC 3.2.1.21). Catalysed by beta-glucosidase: JG479_08840, JG479_08860, JG479_09290, JG479_09430; beta-glucosidase: JG479_09300, JG479_09435.
Naringenin 7-O-beta-D-glucoside => Naringenin. Naringenin 7-O-beta-D-glucoside + H2O <=> Naringenin + beta-D-Glucose (R13081, EC 3.2.1.21). Catalysed by beta-glucosidase: JG479_08840, JG479_08860, JG479_09290, JG479_09430; beta-glucosidase: JG479_09300, JG479_09435.
